A KEGG organism pathway
Organism: Synechococcus sp. JA-2-3B'a(2-13) (Prokaryotes > Bacteria > Cyanobacteriota > Synechococcus)
Genes are placed on KEGG's reference pathway by orthology. The organism may not use every step.

Reaction sequence 1
(1) alpha-D-Glucose => alpha-D-Glucose 6-phosphate. ATP + alpha-D-Glucose <=> ADP + alpha-D-Glucose 6-phosphate (R01786, EC 2.7.1.2). Catalysed by glucokinase: glk (CYB_0974).
(2) alpha-D-Glucose 6-phosphate => D-Glucose 1-phosphate. D-Glucose 1-phosphate <=> alpha-D-Glucose 6-phosphate (R00959, EC 5.4.2.2). Catalysed by phosphoglucomutase: CYB_2304.
(3) D-Glucose 1-phosphate => UDP-glucose. UTP + D-Glucose 1-phosphate <=> Diphosphate + UDP-glucose (R00289, EC 2.7.7.9). Catalysed by UTP---glucose-1-phosphate uridylyltransferase: CYB_1549.

Reaction sequence 2
(1) UDP-glucose => UDP-glucuronate. UDP-glucose + H2O + 2 NAD+ <=> UDP-glucuronate + 2 NADH + 2 H+ (R00286, EC 1.1.1.22). Catalysed by UDPglucose 6-dehydrogenase: CYB_1930.
(2) UDP-glucuronate => UDP-D-xylose. UDP-glucuronate <=> UDP-D-xylose + CO2 (R01384, EC 4.1.1.35). Catalysed by UDP-glucuronate decarboxylase: CYB_1929.
(3) UDP-D-xylose <=> UDP-L-arabinose. UDP-L-arabinose <=> UDP-D-xylose (R01473, EC 5.1.3.5). Catalysed by UDP-arabinose 4-epimerase: galE (CYB_2194).

Reaction sequence 3
(1) GDP-mannose => GDP-4-dehydro-6-deoxy-D-mannose. GDP-mannose <=> GDP-4-dehydro-6-deoxy-D-mannose + H2O (R00888, EC 4.2.1.47). Catalysed by GDPmannose 4,6-dehydratase: gmd (CYB_1095).
(2) GDP-4-dehydro-6-deoxy-D-mannose => GDP-L-fucose. GDP-L-fucose + NADP+ <=> GDP-4-dehydro-6-deoxy-D-mannose + NADPH + H+ (R05692, EC 1.1.1.271). Catalysed by GDP-L-fucose synthase: CYB_1556.

Reaction sequence 4 (genes listed for only part of it)
(1) D-Fructose 6-phosphate => D-Glucosamine 6-phosphate. L-Glutamine + D-Fructose 6-phosphate <=> L-Glutamate + D-Glucosamine 6-phosphate (R00768, EC 2.6.1.16). Catalysed by glutamine---fructose-6-phosphate transaminase (isomerizing): glmS (CYB_1089).
(2) D-Glucosamine 6-phosphate => alpha-D-Glucosamine 1-phosphate. Reaction R02060. No gene is listed for this step.
(3) alpha-D-Glucosamine 1-phosphate => N-Acetyl-alpha-D-glucosamine 1-phosphate. Acetyl-CoA + alpha-D-Glucosamine 1-phosphate <=> CoA + N-Acetyl-alpha-D-glucosamine 1-phosphate (R05332, EC 2.3.1.157). Catalysed by bifunctional UDP-N-acetylglucosamine pyrophosphorylase / glucosamine-1-phosphate N-acetyltransferase: glmU (CYB_2635).
(4) N-Acetyl-alpha-D-glucosamine 1-phosphate => UDP-N-acetyl-alpha-D-glucosamine. UTP + N-Acetyl-alpha-D-glucosamine 1-phosphate <=> Diphosphate + UDP-N-acetyl-alpha-D-glucosamine (R00416, EC 2.7.7.23). Catalysed by bifunctional UDP-N-acetylglucosamine pyrophosphorylase / glucosamine-1-phosphate N-acetyltransferase: glmU.
(5) UDP-N-acetyl-alpha-D-glucosamine => UDP-N-acetyl-3-(1-carboxyvinyl)-D-glucosamine. Phosphoenolpyruvate + UDP-N-acetyl-alpha-D-glucosamine <=> UDP-N-acetyl-3-(1-carboxyvinyl)-D-glucosamine + Orthophosphate (R00660, EC 2.5.1.7). Catalysed by UDP-N-acetylglucosamine 1-carboxyvinyltransferase: murA (CYB_0095).
(6) UDP-N-acetyl-3-(1-carboxyvinyl)-D-glucosamine => UDP-N-acetylmuramate. UDP-N-acetylmuramate + NAD+ <=> UDP-N-acetyl-3-(1-carboxyvinyl)-D-glucosamine + NADH + H+ (R03191, EC 1.3.1.98). Catalysed by UDP-N-acetylmuramate dehydrogenase: murB (CYB_1560). Alternatively: UDP-N-acetylmuramate + NADP+ <=> UDP-N-acetyl-3-(1-carboxyvinyl)-D-glucosamine + NADPH + H+ (R03192, EC 1.3.1.98). Catalysed by UDP-N-acetylmuramate dehydrogenase: murB.

Reaction sequence 5 (genes listed for only part of it)
(1) D-Fructose 6-phosphate <=> D-Mannose 6-phosphate. D-Mannose 6-phosphate <=> D-Fructose 6-phosphate (R00772, EC 5.3.1.8). Catalysed by mannose-6-phosphate isomerase: CYB_0688, CYB_2283.
(2) D-Mannose 6-phosphate => D-Mannose 1-phosphate. Reaction R01818. No gene is listed for this step.
(3) D-Mannose 1-phosphate => GDP-mannose. GTP + D-Mannose 1-phosphate <=> Diphosphate + GDP-mannose (R00885, EC 2.7.7.13). Catalysed by mannose-1-phosphate guanylyltransferase: CYB_1549, CYB_2123.
(4) GDP-mannose => GDP-4-dehydro-6-deoxy-D-mannose. Reaction R00888 (gmd), as in step 1 of reaction sequence 3.
(5) GDP-4-dehydro-6-deoxy-D-mannose => GDP-4-amino-4,6-dideoxy-alpha-D-mannose. Reaction R10460. No gene is listed for this step.

Further reactions
* 1,6-Anhydro-N-acetyl-beta-muramate => N-Acetylmuramic acid 6-phosphate. ATP + 1,6-Anhydro-N-acetyl-beta-muramate + H2O <=> ADP + N-Acetylmuramic acid 6-phosphate (R12755, EC 2.7.1.170). Catalysed by anhydro-N-acetylmuramic acid kinase: CYB_1990.
* UDP-N-acetyl-alpha-D-glucosamine <=> UDP-N-acetyl-D-mannosamine (R00420, EC 5.1.3.14). Catalysed by UDP-N-acetylglucosamine 2-epimerase (non-hydrolysing): CYB_2112.
* D-Glucose 1-phosphate => ADP-glucose. ATP + D-Glucose 1-phosphate <=> Diphosphate + ADP-glucose (R00948, EC 2.7.7.27). Catalysed by glucose-1-phosphate adenylyltransferase: glgC (CYB_1067).
* alpha-D-Glucose 6-phosphate <=> D-Fructose 6-phosphate (R13199, EC 5.3.1.9). Catalysed by glucose-6-phosphate isomerase: pgi (CYB_2919).
* UDP-glucose => UDP-6-sulfoquinovose. UDP-glucose + Sulfite <=> UDP-6-sulfoquinovose + H2O (R05775, EC 3.13.1.1). Catalysed by UDP-sulfoquinovose synthase: CYB_0060.
* D-Fructose => D-Fructose 6-phosphate. ATP + D-Fructose <=> ADP + D-Fructose 6-phosphate (R00760, EC 2.7.1.4). Catalysed by fructokinase: CYB_2162.

This pathway is Biosynthesis of nucleotide sugars - Synechococcus sp. JA-2-3B'a(2-13).
KEGG pathway cyb01250
Class: Pathway map

Modules complete in this genome
* UDP-Glc biosynthesis, Glc => UDP-Glc (M00549)
* GDP-L-Fuc biosynthesis, GDP-Man => GDP-L-Fuc (M01016)
* UDP-Xyl/L-Ara biosynthesis, UDP-Glc => UDP-Xyl => UDP-L-Ala (M00997)
